AGORA2 Salmonella enterica subsp enterica serovar Enteritidis str CDC 2010K 1565: Ascorbate and aldarate metabolism
Organism: Salmonella enterica subsp enterica serovar Enteritidis str CDC 2010K 1565
6 reactions and 4 genes.

reaction | equation | compartment | EC | gene rule | PMID
L-ascorbate 6-phosphate lactonase | L-ascorbate-6-phosphate + Water -> 3-keto-L-gulonate-6-phosphate + proton | cytosol | 3.1.1.- | SEEE1565_RS41755 | -
galactarate dehydratase | D-Galactarate -> 5-Dehydro-4-deoxy-D-glucarate + Water | cytosol | 4.2.1.42 | SEEE1565_RS35630 | -
5-dehydro-4-deoxyglucarate aldolase | 5-Dehydro-4-deoxy-D-glucarate -> 2-Hydroxy-3-oxopropanoate + Pyruvate | cytosol | 4.1.2.20 | SEEE1565_RS35625 | -
2-dehydro-3-deoxyglucarate aldolase (EC 4.1.2.20) | 2-Hydroxy-3-oxopropanoate + Pyruvate <-> 2-Dehydro-3-deoxy-D-glucarate | cytosol | 4.1.2.20 | SEEE1565_RS35625 | -
glucarate dehydratase | D-glucarate(2-) -> 5-Dehydro-4-deoxy-D-glucarate + Water | cytosol | 4.2.1.40 | SEEE1565_RS34190 | -
D-glucarate hydro-lyase | D-glucarate(2-) -> 2-Dehydro-3-deoxy-D-glucarate + Water | cytosol | 4.2.1.40 | SEEE1565_RS34190 | -